galactolipid synthesis, prokaryotic pathway in an organism or community that the file does not name
Subsystem of Model Exported from COBRA Toolbox (emilpaulitz/PCM), a genome-scale metabolic model of an organism or community that the file does not name. It holds 38 reactions and 4 genes.

1. monogalactosyldiacylglycerol synthase (MGDGS_h1), EC 2.4.1.46
   UDP-alpha-D-galactose [chloroplast] + [GL0201] DG(16:0/16:0) [chloroplastMembrane] + 0.447453 prot_standard [chloroplast] -> Uridine diphosphate [chloroplast] + H+, proton [chloroplast] + [GL0501] MGDG(16:0/16:0) [chloroplastMembrane]

2. palmitoyl-(glycerolipid) 7-desaturase (FAD5_h1), EC 1.14.19.42
   O2, oxygen [chloroplast] + 2 H+, proton [chloroplast] + 2 Reduced ferredoxin [chloroplast] + [GL0501] MGDG(16:0/16:0) [chloroplastMembrane] + 58.6536 prot_G00938 [chloroplast] -> 2 H2O, water [chloroplast] + 2 Oxidized ferredoxin [chloroplast] + [GL0501] MGDG(16:0/16:1(7Z)) [chloroplastMembrane]
   Genes: ATZin9_3G25050

3. palmitoyl-(glycerolipid) 7-desaturase (FAD5_h2), EC 1.14.19.42
   O2, oxygen [chloroplast] + 2 H+, proton [chloroplast] + 2 Reduced ferredoxin [chloroplast] + [GL0501] MGDG(16:0/16:1(7Z)) [chloroplastMembrane] + 58.6536 prot_G00938 [chloroplast] -> 2 H2O, water [chloroplast] + 2 Oxidized ferredoxin [chloroplast] + [GL0501] MGDG(16:1(7Z)/16:1(7Z)) [chloroplastMembrane]
   Genes: ATZin9_3G25050

4. digalactosyldiacylglycerol synthase (DGDGS_h3), EC 2.4.1.241
   UDP-alpha-D-galactose [chloroplast] + [GL0501] MGDG(16:1(7Z)/16:1(7Z)) [chloroplastMembrane] + 0.447453 prot_standard [chloroplast] -> Uridine diphosphate [chloroplast] + H+, proton [chloroplast] + [GL0501] DGDG(16:1(7Z)/16:1(7Z)) [chloroplastMembrane]

5. palmitoyl-(glycerolipid) 7-desaturase (FAD5_h3), EC 1.14.19.42
   O2, oxygen [chloroplast] + 2 H+, proton [chloroplast] + 2 Reduced ferredoxin [chloroplast] + [GL0501] MGDG(18:1(9Z)/16:0), prokaryotic [chloroplastMembrane] + 58.6536 prot_G00938 [chloroplast] -> 2 H2O, water [chloroplast] + 2 Oxidized ferredoxin [chloroplast] + [GL0501] MGDG(18:1(9Z)/16:1(7Z)), prokaryotic [chloroplastMembrane]
   Genes: ATZin9_3G25050

6. digalactosyldiacylglycerol synthase (DGDGS_h8), EC 2.4.1.241
   UDP-alpha-D-galactose [chloroplast] + [GL0501] MGDG(18:1(9Z)/16:1(7Z)), prokaryotic [chloroplastMembrane] + 0.447453 prot_standard [chloroplast] -> Uridine diphosphate [chloroplast] + H+, proton [chloroplast] + [GL0501] DGDG(18:1(9Z)/16:1(7Z)), prokaryotic [chloroplastMembrane]

7. omega-6 fatty acid desaturase, chloroplastic (FAD6_h1), EC 1.14.19.23
   O2, oxygen [chloroplast] + 2 H+, proton [chloroplast] + 2 Reduced ferredoxin [chloroplast] + [GL0501] MGDG(16:1(7Z)/16:1(7Z)) [chloroplastMembrane] + 91.6879 prot_G01027 [chloroplast] -> 2 H2O, water [chloroplast] + 2 Oxidized ferredoxin [chloroplast] + [GL0501] MGDG(16:1(7Z)/16:2(7Z,10Z)) [chloroplastMembrane]
   Genes: ATZin9_4G38430

8. omega-6 fatty acid desaturase, chloroplastic (FAD6_h2), EC 1.14.19.23
   O2, oxygen [chloroplast] + 2 H+, proton [chloroplast] + 2 Reduced ferredoxin [chloroplast] + [GL0501] MGDG(16:1(7Z)/16:2(7Z,10Z)) [chloroplastMembrane] + 91.6879 prot_G01027 [chloroplast] -> 2 H2O, water [chloroplast] + 2 Oxidized ferredoxin [chloroplast] + [GL0501] MGDG(16:2(7Z,10Z)/16:2(7Z,10Z)) [chloroplastMembrane]
   Genes: ATZin9_4G38430

9. sn-2 acyl-lipid omega-3 desaturase, chloroplastic (FAD7_8_h1_EXP_1), EC 1.14.19.35
   O2, oxygen [chloroplast] + 2 H+, proton [chloroplast] + 2 Reduced ferredoxin [chloroplast] + [GL0501] MGDG(16:2(7Z,10Z)/16:2(7Z,10Z)) [chloroplastMembrane] + 70.4592 prot_G00810 [chloroplast] -> 2 H2O, water [chloroplast] + 2 Oxidized ferredoxin [chloroplast] + [GL0501] MGDG(16:2(7Z,10Z)/16:3(7Z,10Z,13Z)) [chloroplastMembrane]
   Genes: ATZin9_3G20040

10. sn-2 acyl-lipid omega-3 desaturase, chloroplastic (FAD7_8_h1_EXP_2), EC 1.14.19.35
   O2, oxygen [chloroplast] + 2 H+, proton [chloroplast] + 2 Reduced ferredoxin [chloroplast] + [GL0501] MGDG(16:2(7Z,10Z)/16:2(7Z,10Z)) [chloroplastMembrane] + 69.0637 prot_G01387 [chloroplast] -> 2 H2O, water [chloroplast] + 2 Oxidized ferredoxin [chloroplast] + [GL0501] MGDG(16:2(7Z,10Z)/16:3(7Z,10Z,13Z)) [chloroplastMembrane]
   Genes: ATZin9_5G14350

11. omega-6 fatty acid desaturase, chloroplastic (FAD6_h10), EC 1.14.19.23
   O2, oxygen [chloroplast] + 2 H+, proton [chloroplast] + 2 Reduced ferredoxin [chloroplast] + [GL0501] DGDG(18:1(9Z)/16:0), prokaryotic [chloroplastMembrane] + 91.6879 prot_G01027 [chloroplast] -> 2 H2O, water [chloroplast] + 2 Oxidized ferredoxin [chloroplast] + [GL0501] DGDG(18:2(9Z,12Z)/16:0), prokaryotic [chloroplastMembrane]
   Genes: ATZin9_4G38430

12. sn-2 acyl-lipid omega-3 desaturase, chloroplastic (FAD7_8_h8_EXP_1), EC 1.14.19.35
   O2, oxygen [chloroplast] + 2 H+, proton [chloroplast] + 2 Reduced ferredoxin [chloroplast] + [GL0501] DGDG(18:2(9Z,12Z)/16:0), prokaryotic [chloroplastMembrane] + 70.4592 prot_G00810 [chloroplast] -> 2 H2O, water [chloroplast] + 2 Oxidized ferredoxin [chloroplast] + [GL0501] DGDG(18:3(9Z,12Z,15Z)/16:0), prokaryotic [chloroplastMembrane]
   Genes: ATZin9_3G20040

13. sn-2 acyl-lipid omega-3 desaturase, chloroplastic (FAD7_8_h8_EXP_2), EC 1.14.19.35
   O2, oxygen [chloroplast] + 2 H+, proton [chloroplast] + 2 Reduced ferredoxin [chloroplast] + [GL0501] DGDG(18:2(9Z,12Z)/16:0), prokaryotic [chloroplastMembrane] + 69.0637 prot_G01387 [chloroplast] -> 2 H2O, water [chloroplast] + 2 Oxidized ferredoxin [chloroplast] + [GL0501] DGDG(18:3(9Z,12Z,15Z)/16:0), prokaryotic [chloroplastMembrane]
   Genes: ATZin9_5G14350

14. omega-6 fatty acid desaturase, chloroplastic (FAD6_h11), EC 1.14.19.23
   O2, oxygen [chloroplast] + 2 H+, proton [chloroplast] + 2 Reduced ferredoxin [chloroplast] + [GL0501] DGDG(18:1(9Z)/16:2(7Z,10Z)), prokaryotic [chloroplastMembrane] + 91.6879 prot_G01027 [chloroplast] -> 2 H2O, water [chloroplast] + 2 Oxidized ferredoxin [chloroplast] + [GL0501] DGDG(18:2(9Z,12Z)/16:2(7Z,10Z)), prokaryotic [chloroplastMembrane]
   Genes: ATZin9_4G38430

15. sn-2 acyl-lipid omega-3 desaturase, chloroplastic (FAD7_8_h9_EXP_1), EC 1.14.19.35
   O2, oxygen [chloroplast] + 2 H+, proton [chloroplast] + 2 Reduced ferredoxin [chloroplast] + [GL0501] DGDG(18:2(9Z,12Z)/16:2(7Z,10Z)), prokaryotic [chloroplastMembrane] + 70.4592 prot_G00810 [chloroplast] -> 2 H2O, water [chloroplast] + 2 Oxidized ferredoxin [chloroplast] + [GL0501] DGDG(18:3(9Z,12Z,15Z)/16:2(7Z,10Z)), prokaryotic [chloroplastMembrane]
   Genes: ATZin9_3G20040

16. sn-2 acyl-lipid omega-3 desaturase, chloroplastic (FAD7_8_h9_EXP_2), EC 1.14.19.35
   O2, oxygen [chloroplast] + 2 H+, proton [chloroplast] + 2 Reduced ferredoxin [chloroplast] + [GL0501] DGDG(18:2(9Z,12Z)/16:2(7Z,10Z)), prokaryotic [chloroplastMembrane] + 69.0637 prot_G01387 [chloroplast] -> 2 H2O, water [chloroplast] + 2 Oxidized ferredoxin [chloroplast] + [GL0501] DGDG(18:3(9Z,12Z,15Z)/16:2(7Z,10Z)), prokaryotic [chloroplastMembrane]
   Genes: ATZin9_5G14350

17. omega-6 fatty acid desaturase, chloroplastic (FAD6_h3), EC 1.14.19.23
   O2, oxygen [chloroplast] + 2 H+, proton [chloroplast] + 2 Reduced ferredoxin [chloroplast] + [GL0501] MGDG(18:1(9Z)/16:1(7Z)), prokaryotic [chloroplastMembrane] + 91.6879 prot_G01027 [chloroplast] -> 2 H2O, water [chloroplast] + 2 Oxidized ferredoxin [chloroplast] + [GL0501] MGDG(18:2(9Z,12Z)/16:1(7Z)), prokaryotic [chloroplastMembrane]
   Genes: ATZin9_4G38430

18. omega-6 fatty acid desaturase, chloroplastic (FAD6_h5), EC 1.14.19.23
   O2, oxygen [chloroplast] + 2 H+, proton [chloroplast] + 2 Reduced ferredoxin [chloroplast] + [GL0501] MGDG(18:2(9Z,12Z)/16:1(7Z)), prokaryotic [chloroplastMembrane] + 91.6879 prot_G01027 [chloroplast] -> 2 H2O, water [chloroplast] + 2 Oxidized ferredoxin [chloroplast] + [GL0501] MGDG(18:2(9Z,12Z)/16:2(7Z,10Z)), prokaryotic [chloroplastMembrane]
   Genes: ATZin9_4G38430

19. sn-2 acyl-lipid omega-3 desaturase, chloroplastic (FAD7_8_h3_EXP_1), EC 1.14.19.35
   O2, oxygen [chloroplast] + 2 H+, proton [chloroplast] + 2 Reduced ferredoxin [chloroplast] + [GL0501] MGDG(18:2(9Z,12Z)/16:2(7Z,10Z)), prokaryotic [chloroplastMembrane] + 70.4592 prot_G00810 [chloroplast] -> 2 H2O, water [chloroplast] + 2 Oxidized ferredoxin [chloroplast] + [GL0501] MGDG(18:2(9Z,12Z)/16:3(7Z,10Z,13Z)), prokaryotic [chloroplastMembrane]
   Genes: ATZin9_3G20040

20. sn-2 acyl-lipid omega-3 desaturase, chloroplastic (FAD7_8_h5_EXP_1), EC 1.14.19.35
   O2, oxygen [chloroplast] + 2 H+, proton [chloroplast] + 2 Reduced ferredoxin [chloroplast] + [GL0501] MGDG(18:2(9Z,12Z)/16:3(7Z,10Z,13Z)), prokaryotic [chloroplastMembrane] + 70.4592 prot_G00810 [chloroplast] -> 2 H2O, water [chloroplast] + 2 Oxidized ferredoxin [chloroplast] + [GL0501] MGDG(18:3(9Z,12Z,15Z)/16:3(7Z,10Z,13Z)), prokaryotic [chloroplastMembrane]
   Genes: ATZin9_3G20040

21. sn-2 acyl-lipid omega-3 desaturase, chloroplastic (FAD7_8_h5_EXP_2), EC 1.14.19.35
   O2, oxygen [chloroplast] + 2 H+, proton [chloroplast] + 2 Reduced ferredoxin [chloroplast] + [GL0501] MGDG(18:2(9Z,12Z)/16:3(7Z,10Z,13Z)), prokaryotic [chloroplastMembrane] + 69.0637 prot_G01387 [chloroplast] -> 2 H2O, water [chloroplast] + 2 Oxidized ferredoxin [chloroplast] + [GL0501] MGDG(18:3(9Z,12Z,15Z)/16:3(7Z,10Z,13Z)), prokaryotic [chloroplastMembrane]
   Genes: ATZin9_5G14350

22. sn-2 acyl-lipid omega-3 desaturase, chloroplastic (FAD7_8_h3_EXP_2), EC 1.14.19.35
   O2, oxygen [chloroplast] + 2 H+, proton [chloroplast] + 2 Reduced ferredoxin [chloroplast] + [GL0501] MGDG(18:2(9Z,12Z)/16:2(7Z,10Z)), prokaryotic [chloroplastMembrane] + 69.0637 prot_G01387 [chloroplast] -> 2 H2O, water [chloroplast] + 2 Oxidized ferredoxin [chloroplast] + [GL0501] MGDG(18:2(9Z,12Z)/16:3(7Z,10Z,13Z)), prokaryotic [chloroplastMembrane]
   Genes: ATZin9_5G14350

23. sn-2 acyl-lipid omega-3 desaturase, chloroplastic (FAD7_8_h4_EXP_1), EC 1.14.19.35
   O2, oxygen [chloroplast] + 2 H+, proton [chloroplast] + 2 Reduced ferredoxin [chloroplast] + [GL0501] MGDG(18:2(9Z,12Z)/16:2(7Z,10Z)), prokaryotic [chloroplastMembrane] + 70.4592 prot_G00810 [chloroplast] -> 2 H2O, water [chloroplast] + 2 Oxidized ferredoxin [chloroplast] + [GL0501] MGDG(18:3(9Z,12Z,15Z)/16:2(7Z,10Z)), prokaryotic [chloroplastMembrane]
   Genes: ATZin9_3G20040

24. sn-2 acyl-lipid omega-3 desaturase, chloroplastic (FAD7_8_h6_EXP_1), EC 1.14.19.35
   O2, oxygen [chloroplast] + 2 H+, proton [chloroplast] + 2 Reduced ferredoxin [chloroplast] + [GL0501] MGDG(18:3(9Z,12Z,15Z)/16:2(7Z,10Z)), prokaryotic [chloroplastMembrane] + 70.4592 prot_G00810 [chloroplast] -> 2 H2O, water [chloroplast] + 2 Oxidized ferredoxin [chloroplast] + [GL0501] MGDG(18:3(9Z,12Z,15Z)/16:3(7Z,10Z,13Z)), prokaryotic [chloroplastMembrane]
   Genes: ATZin9_3G20040

25. sn-2 acyl-lipid omega-3 desaturase, chloroplastic (FAD7_8_h6_EXP_2), EC 1.14.19.35
   O2, oxygen [chloroplast] + 2 H+, proton [chloroplast] + 2 Reduced ferredoxin [chloroplast] + [GL0501] MGDG(18:3(9Z,12Z,15Z)/16:2(7Z,10Z)), prokaryotic [chloroplastMembrane] + 69.0637 prot_G01387 [chloroplast] -> 2 H2O, water [chloroplast] + 2 Oxidized ferredoxin [chloroplast] + [GL0501] MGDG(18:3(9Z,12Z,15Z)/16:3(7Z,10Z,13Z)), prokaryotic [chloroplastMembrane]
   Genes: ATZin9_5G14350

26. sn-2 acyl-lipid omega-3 desaturase, chloroplastic (FAD7_8_h4_EXP_2), EC 1.14.19.35
   O2, oxygen [chloroplast] + 2 H+, proton [chloroplast] + 2 Reduced ferredoxin [chloroplast] + [GL0501] MGDG(18:2(9Z,12Z)/16:2(7Z,10Z)), prokaryotic [chloroplastMembrane] + 69.0637 prot_G01387 [chloroplast] -> 2 H2O, water [chloroplast] + 2 Oxidized ferredoxin [chloroplast] + [GL0501] MGDG(18:3(9Z,12Z,15Z)/16:2(7Z,10Z)), prokaryotic [chloroplastMembrane]
   Genes: ATZin9_5G14350

27. omega-6 fatty acid desaturase, chloroplastic (FAD6_h4), EC 1.14.19.23
   O2, oxygen [chloroplast] + 2 H+, proton [chloroplast] + 2 Reduced ferredoxin [chloroplast] + [GL0501] MGDG(18:1(9Z)/16:1(7Z)), prokaryotic [chloroplastMembrane] + 91.6879 prot_G01027 [chloroplast] -> 2 H2O, water [chloroplast] + 2 Oxidized ferredoxin [chloroplast] + [GL0501] MGDG(18:1(9Z)/16:2(7Z,10Z)), prokaryotic [chloroplastMembrane]
   Genes: ATZin9_4G38430

28. omega-6 fatty acid desaturase, chloroplastic (FAD6_h6), EC 1.14.19.23
   O2, oxygen [chloroplast] + 2 H+, proton [chloroplast] + 2 Reduced ferredoxin [chloroplast] + [GL0501] MGDG(18:1(9Z)/16:2(7Z,10Z)), prokaryotic [chloroplastMembrane] + 91.6879 prot_G01027 [chloroplast] -> 2 H2O, water [chloroplast] + 2 Oxidized ferredoxin [chloroplast] + [GL0501] MGDG(18:2(9Z,12Z)/16:2(7Z,10Z)), prokaryotic [chloroplastMembrane]
   Genes: ATZin9_4G38430

29. omega-6 fatty acid desaturase, chloroplastic (FAD6_h7), EC 1.14.19.23
   O2, oxygen [chloroplast] + 2 H+, proton [chloroplast] + 2 Reduced ferredoxin [chloroplast] + [GL0501] MGDG(16:0/16:1(7Z)) [chloroplastMembrane] + 91.6879 prot_G01027 [chloroplast] -> 2 H2O, water [chloroplast] + 2 Oxidized ferredoxin [chloroplast] + [GL0501] MGDG(16:0/16:2(7Z,10Z)) [chloroplastMembrane]
   Genes: ATZin9_4G38430

30. sn-2 acyl-lipid omega-3 desaturase, chloroplastic (FAD7_8_h2_EXP_1), EC 1.14.19.35
   O2, oxygen [chloroplast] + 2 H+, proton [chloroplast] + 2 Reduced ferredoxin [chloroplast] + [GL0501] MGDG(16:0/16:2(7Z,10Z)) [chloroplastMembrane] + 70.4592 prot_G00810 [chloroplast] -> 2 H2O, water [chloroplast] + 2 Oxidized ferredoxin [chloroplast] + [GL0501] MGDG(16:0/16:3(7Z,10Z,13Z)) [chloroplastMembrane]
   Genes: ATZin9_3G20040

31. sn-2 acyl-lipid omega-3 desaturase, chloroplastic (FAD7_8_h2_EXP_2), EC 1.14.19.35
   O2, oxygen [chloroplast] + 2 H+, proton [chloroplast] + 2 Reduced ferredoxin [chloroplast] + [GL0501] MGDG(16:0/16:2(7Z,10Z)) [chloroplastMembrane] + 69.0637 prot_G01387 [chloroplast] -> 2 H2O, water [chloroplast] + 2 Oxidized ferredoxin [chloroplast] + [GL0501] MGDG(16:0/16:3(7Z,10Z,13Z)) [chloroplastMembrane]
   Genes: ATZin9_5G14350

32. omega-6 fatty acid desaturase, chloroplastic (FAD6_h8), EC 1.14.19.23
   O2, oxygen [chloroplast] + 2 H+, proton [chloroplast] + 2 Reduced ferredoxin [chloroplast] + [GL0501] DGDG(16:1(7Z)/16:1(7Z)) [chloroplastMembrane] + 91.6879 prot_G01027 [chloroplast] -> 2 H2O, water [chloroplast] + 2 Oxidized ferredoxin [chloroplast] + [GL0501] DGDG(16:1(7Z)_16:2(7Z,10Z)) [chloroplastMembrane]
   Genes: ATZin9_4G38430

33. omega-6 fatty acid desaturase, chloroplastic (FAD6_h9), EC 1.14.19.23
   O2, oxygen [chloroplast] + 2 H+, proton [chloroplast] + 2 Reduced ferredoxin [chloroplast] + [GL0501] DGDG(16:1(7Z)_16:2(7Z,10Z)) [chloroplastMembrane] + 91.6879 prot_G01027 [chloroplast] -> 2 H2O, water [chloroplast] + 2 Oxidized ferredoxin [chloroplast] + [GL0501] DGDG(16:2(7Z,10Z)/16:2(7Z,10Z)) [chloroplastMembrane]
   Genes: ATZin9_4G38430

34. sn-2 acyl-lipid omega-3 desaturase, chloroplastic (FAD7_8_h7_EXP_1), EC 1.14.19.35
   O2, oxygen [chloroplast] + 2 H+, proton [chloroplast] + 2 Reduced ferredoxin [chloroplast] + [GL0501] DGDG(16:2(7Z,10Z)/16:2(7Z,10Z)) [chloroplastMembrane] + 70.4592 prot_G00810 [chloroplast] -> 2 H2O, water [chloroplast] + 2 Oxidized ferredoxin [chloroplast] + [GL0501] DGDG(16:2(7Z,10Z)/16:3(7Z,10Z,13Z)) [chloroplastMembrane]
   Genes: ATZin9_3G20040

35. sn-2 acyl-lipid omega-3 desaturase, chloroplastic (FAD7_8_h7_EXP_2), EC 1.14.19.35
   O2, oxygen [chloroplast] + 2 H+, proton [chloroplast] + 2 Reduced ferredoxin [chloroplast] + [GL0501] DGDG(16:2(7Z,10Z)/16:2(7Z,10Z)) [chloroplastMembrane] + 69.0637 prot_G01387 [chloroplast] -> 2 H2O, water [chloroplast] + 2 Oxidized ferredoxin [chloroplast] + [GL0501] DGDG(16:2(7Z,10Z)/16:3(7Z,10Z,13Z)) [chloroplastMembrane]
   Genes: ATZin9_5G14350

36. sn-2 acyl-lipid omega-3 desaturase, chloroplastic (FAD7_8_h10_EXP_1), EC 1.14.19.35
   O2, oxygen [chloroplast] + 2 H+, proton [chloroplast] + 2 Reduced ferredoxin [chloroplast] + [GL0501] DGDG(18:2(9Z,12Z)/16:3(7Z,10Z,13Z)), prokaryotic [chloroplastMembrane] + 70.4592 prot_G00810 [chloroplast] -> 2 H2O, water [chloroplast] + 2 Oxidized ferredoxin [chloroplast] + [GL0501] DGDG(18:3(9Z,12Z,15Z)/16:3(7Z,10Z,13Z)), prokaryotic [chloroplastMembrane]
   Genes: ATZin9_3G20040

37. sn-2 acyl-lipid omega-3 desaturase, chloroplastic (FAD7_8_h10_EXP_2), EC 1.14.19.35
   O2, oxygen [chloroplast] + 2 H+, proton [chloroplast] + 2 Reduced ferredoxin [chloroplast] + [GL0501] DGDG(18:2(9Z,12Z)/16:3(7Z,10Z,13Z)), prokaryotic [chloroplastMembrane] + 69.0637 prot_G01387 [chloroplast] -> 2 H2O, water [chloroplast] + 2 Oxidized ferredoxin [chloroplast] + [GL0501] DGDG(18:3(9Z,12Z,15Z)/16:3(7Z,10Z,13Z)), prokaryotic [chloroplastMembrane]
   Genes: ATZin9_5G14350

38. monogalactosyldiacylglycerol synthase (MGDGS_h2), EC 2.4.1.46
   UDP-alpha-D-galactose [chloroplast] + [GL0201] DG(18:1(9Z)/16:0), prokaryotic [chloroplastMembrane] + 0.447453 prot_standard [chloroplast] -> Uridine diphosphate [chloroplast] + H+, proton [chloroplast] + [GL0501] MGDG(18:1(9Z)/16:0), prokaryotic [chloroplastMembrane]

Genes: ATZin9_3G25050, ATZin9_4G38430, ATZin9_3G20040, ATZin9_5G14350